One subsystem of EMBL GEMs Ruthenibacterium lactatiformans 585 1, a genome-scale metabolic model of Ruthenibacterium lactatiformans 585 1: 20 reactions and 10 genes.
The model file names no subsystems; reactions are grouped by the subsystem or pathway that their identifiers have in BiGG, VMH, KEGG or MetaCyc, so a group may be only a fragment of its pathway.

1. Homoserine O trans acetylase, EC 2.3.1.31
   Acetyl-CoA + L-Homoserine <-> Coenzyme A + O Acetyl L homoserine  (cytosol)
   Genes: TQ39_RS08340 or metA

2. O acetylhomoserine  thiol  lyase, EC 2.5.1.49
   Hydrogen sulfide + O Acetyl L homoserine -> Acetate + H+ + L-Homocysteine  (cytosol)
   Genes: TQ39_RS08340 or TQ39_RS17765 or TQ39_RS10120

3. Adenosylhomocysteinase, EC 3.3.1.1
   S-Adenosyl-L-homocysteine + H2O <-> Adenosine + L-Homocysteine  (cytosol)

4. Methionine synthase, EC 2.1.1.13
   5-Methyltetrahydrofolate + L-Homocysteine -> H+ + L-Methionine + 5,6,7,8-Tetrahydrofolate  (cytosol)
   Genes: WP_050004354.1

5. Methionine adenosyltransferase, EC 2.5.1.6
   ATP + H2O + L-Methionine -> S-Adenosyl-L-methionine + Phosphate + Diphosphate  (cytosol)
   Genes: metK or metK

6. Cytosine 5 methyltransferase, EC 2.1.1.37
   S-Adenosyl-L-methionine + Cytosine <-> S-Adenosyl-L-homocysteine + H+ + 5-Methylcytosine  (cytosol)
   Genes: dcm

7. S-adenosylhomocysteine nucleosidase, EC 3.2.2.9
   S-Adenosyl-L-homocysteine + H2O -> Adenine + S-Ribosyl-L-homocysteine  (cytosol)
   Genes: TQ39_RS18970

8. S-ribosylhomocysteine cleavage enzyme, EC 4.4.1.21
   S-Ribosyl-L-homocysteine -> 4,5-dihydroxy-2,3-pentanedione + L-Homocysteine  (cytosol)
   Genes: TQ39_RS00180

9. 4,5-dihydroxy-2,3-pentanedione cyclization (spontaneous)
   4,5-dihydroxy-2,3-pentanedione -> (2R,4S)-2-methyl-2,4-dihydroxydihydrofuran-3-one  (cytosol)
   Genes: none (spontaneous)

10. (2R,4S)-2-methyl-2,3,3,4-tetrahydroxytetrahydrofuran synthesis (spontaneous)
   H2O + (2R,4S)-2-methyl-2,4-dihydroxydihydrofuran-3-one -> (2R,4S)-2-methyl-2,3,3,4-tetrahydroxytetrahydrofuran  (cytosol)
   Genes: none (spontaneous)

11. Methionine g lyase, EC 4.4.1.11
   H2O + L-Methionine -> 2-Oxobutanoate + Ammonium + Methanethiol  (cytosol)
   Genes: TQ39_RS17765

12. Methionine oxidation (spontaneous)
   Hydrogen peroxide + L-Methionine -> H2O + L-Methionine Sulfoxide  (cytosol)
   Genes: none (spontaneous)

13. L-methionine-S-oxide reductase, EC 1.8.4.14
   L-Methionine Sulfoxide + Reduced thioredoxin -> H2O + L-Methionine + Oxidized thioredoxin  (cytosol)

14. Metb1, EC 2.5.1.48
   L-Cysteine + O Acetyl L homoserine -> Acetate + L-Cystathionine + H+  (cytosol)
   Genes: TQ39_RS17765

15. Cystathionine g lyase, EC 4.4.1.1
   L-Cystathionine + H2O -> 2-Oxobutanoate + L-Cysteine + Ammonium  (cytosol)
   Genes: TQ39_RS17765

16. O-succinylhomoserine lyase (L-cysteine), EC 2.5.1.48
   L-Cysteine + O-Succinyl-L-homoserine -> L-Cystathionine + H+ + Succinate  (cytosol)
   Genes: TQ39_RS08340 or TQ39_RS17765

17. Cystathionine b-lyase, EC 4.4.1.8
   L-Cystathionine + H2O -> L-Homocysteine + Ammonium + Pyruvate  (cytosol)
   Genes: TQ39_RS08340 or TQ39_RS15725

18. Homoserine O-succinyltransferase, EC 2.3.1.46
   L-Homoserine + Succinyl-CoA -> Coenzyme A + O-Succinyl-L-homoserine  (cytosol)
   Genes: metA

19. O-succinylhomoserine lyase (H2S), EC 2.5.1.48
   Hydrogen sulfide + O-Succinyl-L-homoserine -> H+ + L-Homocysteine + Succinate  (cytosol)
   Genes: TQ39_RS08340 or TQ39_RS17765

20. O succinylhomoserine lyase  elimination   reversible, EC 4.2.99.9
   H2O + O-Succinyl-L-homoserine -> 2-Oxobutanoate + H+ + Ammonium + Succinate  (cytosol)
   Genes: TQ39_RS17765

Genes: TQ39_RS18970, TQ39_RS08340, TQ39_RS17765, TQ39_RS10120, TQ39_RS15725, dcm, metA, metK, WP_050004354.1, TQ39_RS00180

Subsystem: Methionine Metabolism